MetaCyc:pentose phosphate pathway (non-oxidative branch) I in an organism or community that the file does not name
Subsystem of Model Exported from COBRA Toolbox (emilpaulitz/PCM), a genome-scale metabolic model of an organism or community that the file does not name. It holds 8 reactions and 4 genes.

- D-Fructose 6-phosphate + Glyceraldehyde 3-phosphate → 2 H+, proton + Xylulose 5-phosphate + Erythrose 4-phosphate in the chloroplast. D-Fructose 6-phosphate:D-glyceraldehyde-3-phosphate glycolaldehyde transferase (EC 2.2.1.1), encoded by ATZin9_2G45360.
- 2 H+, proton + Xylulose 5-phosphate + Erythrose 4-phosphate → D-Fructose 6-phosphate + Glyceraldehyde 3-phosphate in the chloroplast. D-Fructose 6-phosphate:D-glyceraldehyde-3-phosphate glycolaldehyde transferase (reversible) (EC 2.2.1.1), encoded by ATZin9_2G45360.
- D-Fructose 6-phosphate + Glyceraldehyde 3-phosphate → 2 H+, proton + Xylulose 5-phosphate + Erythrose 4-phosphate in the chloroplast. D-Fructose 6-phosphate:D-glyceraldehyde-3-phosphate glycolaldehyde transferase (EC 2.2.1.1), encoded by ATZin9_3G55680.
- 2 H+, proton + Xylulose 5-phosphate + Erythrose 4-phosphate → D-Fructose 6-phosphate + Glyceraldehyde 3-phosphate in the chloroplast. D-Fructose 6-phosphate:D-glyceraldehyde-3-phosphate glycolaldehyde transferase (reversible) (EC 2.2.1.1), encoded by ATZin9_3G55680.
- D-Fructose 6-phosphate + Erythrose 4-phosphate → 2 H+, proton + Glyceraldehyde 3-phosphate + Sedoheptulose 7-phosphate in the chloroplast. sedoheptulose-7-phosphate:D-glyceraldehyde-3-phosphate glyceronetransferase (reversible) (EC 2.2.1.2), encoded by ATZin9_5G21240.
- 2 H+, proton + Glyceraldehyde 3-phosphate + Sedoheptulose 7-phosphate → D-Fructose 6-phosphate + Erythrose 4-phosphate in the chloroplast. sedoheptulose-7-phosphate:D-glyceraldehyde-3-phosphate glyceronetransferase (EC 2.2.1.2), encoded by ATZin9_5G21240.
- Xylulose 5-phosphate → Ribulose 5-phosphate in the chloroplast. D-Ribulose-5-phosphate 3-epimerase (reversible) (EC 5.1.3.1), encoded by ATZin9_5G59600.
- Ribulose 5-phosphate → Xylulose 5-phosphate in the chloroplast. D-Ribulose-5-phosphate 3-epimerase (EC 5.1.3.1), encoded by ATZin9_5G59600.